One subsystem of SRR9206036.asm1 (Gibbons-Lab/2021_microbiome_course_data), a genome-scale metabolic model of an organism or community that the file does not name: 46 reactions and 18 genes.
The model file names no subsystems; reactions are grouped by the subsystem or pathway that their identifiers have in BiGG, VMH, KEGG or MetaCyc, so a group may be only a fragment of its pathway.

1. Adenylate kinase (Inorganic triphosphate), EC 2.7.4.3
   AMP + Inorganic triphosphate ⇌ ADP + Diphosphate  (cytosol)
   Genes: k141_9_205

2. Adenylate kinase (Inorganic triphosphate)
   AMP + Inorganic triphosphate ⇌ ADP + Diphosphate  (cytosol)
   Genes: k141_9_205

3. NCAIR synthetase and NCAIR mutase
   5-amino-1-(5-phospho-D-ribosyl)imidazole + ATP + Bicarbonate → 5-amino-1-(5-phospho-D-ribosyl)imidazole-4-carboxylate + ADP + H+ + Phosphate  (cytosol)
   Genes: k141_21_21 and k141_21_22

4. Aspartate carbamoyltransferase
   L-Aspartate + Carbamoyl phosphate → N-Carbamoyl-L-aspartate + H+ + Phosphate  (cytosol)
   Genes: k141_21_36

5. DTTP cytidine 5'-phosphotransferase
   Cytidine + DTTP ⇌ CMP + DTDP + H+  (cytosol)
   Genes: k141_54_32

6. CMP deaminase, EC 3.5.4.12
   CMP + H2O + H+ → Ammonium + UMP  (cytosol)
   Genes: k141_64_27

7. CTP synthase  NH3, EC 6.3.4.2
   ATP + Ammonium + UTP → ADP + CTP + 2 H+ + Phosphate  (cytosol)
   Genes: k141_8_67

8. Cytidine kinase (ATP)
   ATP + Cytidine → ADP + CMP + H+  (cytosol)
   Genes: k141_54_32

9. Cytidine kinase (GTP)
   Cytidine + GTP → CMP + GDP + H+  (cytosol)
   Genes: k141_54_32

10. Cytidylate kinase (dCMP,dGTP)
   Cytidine + DGTP ⇌ CMP + DGDP + H+  (cytosol)
   Genes: k141_54_32

11. DATP cytidine 5'-phosphotransferase
   Cytidine + DATP → CMP + DADP + H+  (cytosol)
   Genes: k141_54_32

12. Deoxyadenosine kinase
   ATP + Deoxyadenosine → ADP + DAMP + H+  (cytosol)
   Genes: k141_8_38

13. DATP uridine 5'-phosphotransferase
   DATP + Uridine → DADP + UMP + H+  (cytosol)
   Genes: k141_54_32

14. DCTP cytidine 5'-phosphotransferase
   Cytidine + DCTP → CMP + DCDP + H+  (cytosol)
   Genes: k141_54_32

15. ATP deoxyguanosine 5'-phosphotransferase
   ATP + Deoxyguanosine → ADP + DGMP + H+  (cytosol)
   Genes: k141_8_38

16. DGTP uridine 5'-phosphotransferase
   DGTP + Uridine → DGDP + UMP + H+  (cytosol)
   Genes: k141_54_32

17. Dihydoorotic acid dehydrogenase NAD
   (S)-Dihydroorotate + NAD+ → H+ + NADH + Orotate  (cytosol)
   Genes: k141_21_183 or (k141_21_41 and k141_21_42)

18. DTTP uridine 5'-phosphotransferase
   DTTP + Uridine → DTDP + UMP + H+  (cytosol)
   Genes: k141_54_32

19. DUTP cytidine 5'-phosphotransferase
   Cytidine + DUTP → CMP + DUDP + H+  (cytosol)
   Genes: k141_54_32

20. DUTP uridine 5'-phosphotransferase
   DUTP + Uridine → DUDP + UMP + H+  (cytosol)
   Genes: k141_54_32

21. Glutamyl-tRNA synthetase
   ATP + L-Glutamate + TRNA (Glu) → AMP + L-Glutamyl-tRNA(Glu) + Diphosphate  (cytosol)
   Genes: k141_64_140

22. 5-Methylcytosine aminohydrolase, EC 3.5.4.1
   5-Methylcytosine + H2O + H+ → Ammonium + Thymine  (cytosol)
   Genes: k141_42_35

23. Nucleoside triphosphate pyrophosphorylase (ditp)
   DITP(4-) + H2O → DIMP C10H12N4O7P + Diphosphate + H+  (cytosol)
   Genes: k141_50_101

24. Nucleoside triphosphate pyrophosphorylase (xtp)
   H2O + XTP → Diphosphate + Xanthosine 5'-phosphate + H+  (cytosol)
   Genes: k141_50_101

25. Nucleoside triphosphate pyrophosphorylase (dgtp)
   DGTP + H2O → DGMP + Diphosphate + H+  (cytosol)
   Genes: k141_50_101

26. Nucleoside triphosphate pyrophosphorylase (gtp)
   GTP + H2O → GMP + Diphosphate + H+  (cytosol)
   Genes: k141_50_101

27. Nucleoside triphosphate pyrophosphorylase (utp)
   H2O + UTP → Diphosphate + UMP + H+  (cytosol)
   Genes: k141_50_101

28. Nucleoside triphosphate pyrophosphorylase (itp)
   H2O + ITP → IMP + Diphosphate + H+  (cytosol)
   Genes: k141_50_101

29. Purine-nucleoside phosphorylase (Adenosine)
   Adenosine + Phosphate ⇌ Adenine + Alpha-D-Ribose 1-phosphate  (cytosol)
   Genes: k141_65_23

30. Purine-nucleoside phosphorylase (Deoxyadenosine)
   Deoxyadenosine + Phosphate ⇌ 2-Deoxy-D-ribose 1-phosphate + Adenine  (cytosol)
   Genes: k141_65_23

31. Deoxyuridine phosphorylase
   Deoxyuridine + Phosphate ⇌ 2-Deoxy-D-ribose 1-phosphate + Uracil  (cytosol)
   Genes: k141_65_23

32. Purine-nucleoside phosphorylase (Deoxyguanosine)
   Deoxyguanosine + Phosphate ⇌ 2-Deoxy-D-ribose 1-phosphate + Guanine  (cytosol)
   Genes: k141_65_23

33. Purine-nucleoside phosphorylase (Deoxyinosine)
   Deoxyinosine + Phosphate ⇌ 2-Deoxy-D-ribose 1-phosphate + Hypoxanthine  (cytosol)
   Genes: k141_65_23

34. Purine-nucleoside phosphorylase (Inosine)
   Inosine + Phosphate ⇌ Hypoxanthine + Alpha-D-Ribose 1-phosphate  (cytosol)
   Genes: k141_65_23

35. Purine-nucleoside phosphorylase (Xanthosine)
   Phosphate + Xanthosine ⇌ Alpha-D-Ribose 1-phosphate + Xanthine  (cytosol)
   Genes: k141_65_23

36. Purine-nucleoside phosphorylase (Guanosine)
   Guanosine + Phosphate → Guanine + Alpha-D-Ribose 1-phosphate  (cytosol)
   Genes: k141_65_23

37. Thymidine kinase (ATP:thymidine)
   ATP + Thymidine → ADP + DTMP + H+  (cytosol)
   Genes: k141_57_98

38. UTP cytidine 5'-phosphotransferase
   Cytidine + UTP → CMP + UDP + H+  (cytosol)
   Genes: k141_54_32

39. DCTP uridine 5'-phosphotransferase
   DCTP + Uridine → DCDP + UMP + H+  (cytosol)
   Genes: k141_54_32

40. UTP uridine 5'-phosphotransferase
   Uridine + UTP → UDP + UMP + H+  (cytosol)
   Genes: k141_54_32

41. Uridine kinase (ATP:Uridine)
   ATP + Uridine → ADP + UMP + H+  (cytosol)
   Genes: k141_54_32

42. Uridine kinase (GTP:Uridine)
   GTP + Uridine → GDP + UMP + H+  (cytosol)
   Genes: k141_54_32

43. Uridine kinase (ITP:Uridine)
   ITP + Uridine → IDP + UMP + H+  (cytosol)
   Genes: k141_54_32

44. ITP cytidine 5'-phosphotransferase
   Cytidine + ITP → CMP + IDP + H+  (cytosol)
   Genes: k141_57_43

45. Deoxyuridine kinase (ATP:Deoxyuridine)
   ATP + Deoxyuridine → ADP + DUMP + H+  (cytosol)
   Genes: k141_57_98

46. 5'-nucleotidase (dUMP)
   DUMP + H2O → Deoxyuridine + Phosphate  (cytosol)
   Genes: k141_57_98 or k141_9_198

Genes: k141_9_205, k141_21_21, k141_21_22, k141_21_36, k141_54_32, k141_64_27, k141_8_67, k141_8_38, k141_21_183, k141_21_41, k141_21_42, k141_57_98, k141_65_23, k141_64_140, k141_42_35, k141_9_198, k141_50_101, k141_57_43

Subsystem: Nucleotide Metabolism